Styrene degradation in Salmonella dublin (strain CT_02021853)
Subsystem of Path2Models BMID000000140723, a genome-scale metabolic model of Salmonella dublin (strain CT_02021853). It holds 1 reaction and 1 gene.
The model assigns no subsystems; reactions are grouped by the KEGG pathway of their KEGG reaction, so a group may be only a fragment of its pathway. Arrows are two-way because the pipeline did not curate directions.

1. Phenylacetaldehyde:NAD+ oxidoreductase (MNXR652_i), EC 1.2.1.39, 1.2.1.5
   H2O + phenylacetaldehyde + NAD(+) <-> 2 H(+) + NADH(2-) + phenylacetate  (intracellular)
   Genes: SeD_A3474